Pathway: Glycolysis / Gluconeogenesis - Canis lupus dingo (dingo)
KEGG pathway clud00010
Organism: Canis lupus dingo (dingo) (Eukaryotes > Animals > Mammals > Carnivora)
Derived from the reference map by orthology, which does not show that the pathway is active here.
Class: Metabolism > Carbohydrate metabolism

Glycolysis is the process of converting glucose into pyruvate and generating small amounts of ATP (energy) and NADH (reducing power). It is a central pathway that produces important precursor metabolites: six-carbon compounds of glucose-6P and fructose-6P and three-carbon compounds of glycerone-P, glyceraldehyde-3P, glycerate-3P, phosphoenolpyruvate, and pyruvate. Acetyl-CoA, another important precursor metabolite, is produced by oxidative decarboxylation of pyruvate. When the enzyme genes of this pathway are examined in completely sequenced genomes, the reaction steps of three-carbon compounds from glycerone-P to pyruvate form a conserved core module, which is found in almost all organisms and which sometimes contains operon structures in bacterial genomes. Gluconeogenesis is a synthesis pathway of glucose from noncarbohydrate precursors. It is essentially a reversal of glycolysis with minor variations of alternative paths.

Glycolysis (Embden-Meyerhof pathway), glucose => pyruvate (module M00001, complete in this genome)
1. alpha-D-Glucose => alpha-D-Glucose 6-phosphate. ATP + alpha-D-Glucose <=> ADP + alpha-D-Glucose 6-phosphate (R01786, EC 2.7.1.1, 2.7.1.2). Catalysed by hexokinase: HK3 (112651170), HKDC1 (112651623), HK1 (112651928), HK2 (112664264); glucokinase: GCK (112650698). Alternatively: alpha-D-Glucose + ADP <=> alpha-D-Glucose 6-phosphate + AMP (R09085, EC 2.7.1.147). Catalysed by ADP-dependent glucokinase: ADPGK (112675633).
2. alpha-D-Glucose 6-phosphate <=> D-Fructose 6-phosphate (R13199, EC 5.3.1.9). Catalysed by glucose-6-phosphate isomerase: GPI (112645548), 112652708.
3. D-Fructose 6-phosphate => D-Fructose 1,6-bisphosphate. ATP + D-Fructose 6-phosphate <=> ADP + D-Fructose 1,6-bisphosphate (R00756, EC 2.7.1.11). Catalysed by 6-phosphofructokinase 1: 112646097, PFKP (112659098), PFKL (112669209), PFKM (112678251).
4. D-Fructose 1,6-bisphosphate <=> Glycerone phosphate + D-Glyceraldehyde 3-phosphate (R01068, EC 4.1.2.13). Catalysed by fructose-bisphosphate aldolase, class I: ALDOA (112640048), ALDOB (112649953), 112666448, ALDOC (112677667).
5. Glycerone phosphate <=> D-Glyceraldehyde 3-phosphate. D-Glyceraldehyde 3-phosphate <=> Glycerone phosphate (R01015, EC 5.3.1.1). Catalysed by triosephosphate isomerase (TIM): TPI1 (112675360).
6. D-Glyceraldehyde 3-phosphate <=> 3-Phospho-D-glyceroyl phosphate. D-Glyceraldehyde 3-phosphate + Orthophosphate + NAD+ <=> 3-Phospho-D-glyceroyl phosphate + NADH + H+ (R01061, EC 1.2.1.12). Catalysed by glyceraldehyde 3-phosphate dehydrogenase (phosphorylating): 112641811, 112648422, 112650474, 112653716, 112653839, 112655580, 112667617, 112667656, 112671671, 112671933, GAPDH (112675328), 112675472, 112676311, 118350505, 125752298, 125755382; glyceraldehyde-3-phosphate dehydrogenase (phosphorylating), spermatogenic: GAPDHS (112643582).
7. 3-Phospho-D-glyceroyl phosphate <=> 3-Phospho-D-glycerate. ATP + 3-Phospho-D-glycerate <=> ADP + 3-Phospho-D-glyceroyl phosphate (R01512, EC 2.7.2.3). Catalysed by phosphoglycerate kinase: PGK2 (112641717), PGK1 (112671888).
8. 3-Phospho-D-glycerate <=> 2-Phospho-D-glycerate. 2-Phospho-D-glycerate <=> 3-Phospho-D-glycerate (R01518, EC 5.4.2.11). Catalysed by 2,3-bisphosphoglycerate-dependent phosphoglycerate mutase: PGAM2 (112650593), PGAM1 (112672135); bisphosphoglycerate/phosphoglycerate mutase: BPGM (112670467).
9. 2-Phospho-D-glycerate <=> Phosphoenolpyruvate. 2-Phospho-D-glycerate <=> Phosphoenolpyruvate + H2O (R00658, EC 4.2.1.11). Catalysed by enolase 1/2/3: ENO1 (112646886), ENO3 (112647540), ENO2 (112675368); enolase 4: ENO4 (112672391).
10. Phosphoenolpyruvate => Pyruvate. ATP + Pyruvate <=> ADP + Phosphoenolpyruvate (R00200, EC 2.7.1.40). Catalysed by pyruvate kinase: PKM (112675646); pyruvate kinase isozymes R/L: PKLR (112648931).

Gluconeogenesis, oxaloacetate => fructose-6P (module M00003, complete in this genome)
1. Oxaloacetate => Phosphoenolpyruvate. GTP + Oxaloacetate <=> GDP + Phosphoenolpyruvate + CO2 (R00431, EC 4.1.1.32). Catalysed by phosphoenolpyruvate carboxykinase (GTP): PCK2 (112657245), PCK1 (112674170). Alternatively: ITP + Oxaloacetate <=> IDP + Phosphoenolpyruvate + CO2 (R00726, EC 4.1.1.32). Catalysed by phosphoenolpyruvate carboxykinase (GTP): PCK2, PCK1.
2. Phosphoenolpyruvate <=> 2-Phospho-D-glycerate. Reaction R00658 (ENO1, ENO3, ENO2, ENO4), as in step 9 of module M00001.
3. 2-Phospho-D-glycerate <=> 3-Phospho-D-glycerate. Reaction R01518 (PGAM2, PGAM1, BPGM), as in step 8 of module M00001.
4. 3-Phospho-D-glycerate <=> 3-Phospho-D-glyceroyl phosphate. Reaction R01512 (PGK2, PGK1), as in step 7 of module M00001.
5. 3-Phospho-D-glyceroyl phosphate <=> D-Glyceraldehyde 3-phosphate. Reaction R01061 (112641811, 112648422, 112650474, 112653716, 112653839, 112655580, 112667617, 112667656, 112671671, 112671933, GAPDH, 112675472, 112676311, 118350505, 125752298, 125755382, GAPDHS), as in step 6 of module M00001.
6. D-Glyceraldehyde 3-phosphate <=> Glycerone phosphate. Reaction R01015 (TPI1), as in step 5 of module M00001.
7. Glycerone phosphate + D-Glyceraldehyde 3-phosphate <=> D-Fructose 1,6-bisphosphate. Reaction R01068 (ALDOA, ALDOB, 112666448, ALDOC), as in step 4 of module M00001.
8. D-Fructose 1,6-bisphosphate => D-Fructose 6-phosphate. D-Fructose 1,6-bisphosphate + H2O <=> D-Fructose 6-phosphate + Orthophosphate (R00762, EC 3.1.3.11). Catalysed by fructose-1,6-bisphosphatase I: FBP1 (112644609), FBP2 (112644610).

Pyruvate oxidation, pyruvate => acetyl-CoA (module M00307, complete in this genome)
1. Pyruvate + Thiamin diphosphate => 2-(alpha-Hydroxyethyl)thiamine diphosphate. Pyruvate + Thiamin diphosphate <=> 2-(alpha-Hydroxyethyl)thiamine diphosphate + CO2 (R00014, EC 1.2.4.1). Catalysed by pyruvate dehydrogenase E1 component subunit alpha: PDHA2 (112644274), PDHA1 (112653806); pyruvate dehydrogenase E1 component subunit beta: PDHB (112665977).
2. 2-(alpha-Hydroxyethyl)thiamine diphosphate + Enzyme N6-(lipoyl)lysine <=> [Dihydrolipoyllysine-residue acetyltransferase] S-acetyldihydrolipoyllysine + Thiamin diphosphate (R03270, EC 1.2.4.1). Catalysed by pyruvate dehydrogenase E1 component subunit alpha: PDHA2, PDHA1; pyruvate dehydrogenase E1 component subunit beta: PDHB.
3. [Dihydrolipoyllysine-residue acetyltransferase] S-acetyldihydrolipoyllysine <=> Acetyl-CoA + Enzyme N6-(dihydrolipoyl)lysine. Acetyl-CoA + Enzyme N6-(dihydrolipoyl)lysine <=> CoA + [Dihydrolipoyllysine-residue acetyltransferase] S-acetyldihydrolipoyllysine (R02569, EC 2.3.1.12). Catalysed by pyruvate dehydrogenase E2 component (dihydrolipoyllysine-residue acetyltransferase): DLAT (112671336).
  Alternative to steps 1-3: Pyruvate => Acetyl-CoA. Pyruvate + CoA + NAD+ <=> Acetyl-CoA + CO2 + NADH + H+ (R00209, EC 1.2.1.104). Catalysed by pyruvate dehydrogenase E1 component subunit alpha: PDHA2, PDHA1; pyruvate dehydrogenase E1 component subunit beta: PDHB; dihydrolipoyl dehydrogenase: DLD (112661300); pyruvate dehydrogenase E2 component (dihydrolipoyllysine-residue acetyltransferase): DLAT.
4. Enzyme N6-(dihydrolipoyl)lysine <=> Enzyme N6-(lipoyl)lysine. Enzyme N6-(dihydrolipoyl)lysine + NAD+ <=> Enzyme N6-(lipoyl)lysine + NADH + H+ (R07618, EC 1.8.1.4). Catalysed by dihydrolipoyl dehydrogenase: DLD.

Further reactions
  alpha-D-Glucose <=> beta-D-Glucose (R01602, EC 5.1.3.3). Catalysed by aldose 1-epimerase: GALM (112664504).
  beta-D-Glucose => beta-D-Glucose 6-phosphate. ATP + beta-D-Glucose <=> ADP + beta-D-Glucose 6-phosphate (R01600, EC 2.7.1.1, 2.7.1.2). Catalysed by hexokinase: HK3, HKDC1, HK1, HK2; glucokinase: GCK.
  beta-D-Glucose <=> beta-D-Glucose 6-phosphate. beta-D-Glucose + ADP <=> beta-D-Glucose 6-phosphate + AMP (R09086, EC 2.7.1.147). Catalysed by ADP-dependent glucokinase: ADPGK.
  alpha-D-Glucose 6-phosphate => alpha-D-Glucose. alpha-D-Glucose 6-phosphate + H2O <=> alpha-D-Glucose + Orthophosphate (R01788, EC 3.1.3.9). Catalysed by glucose-6-phosphatase: G6PC1 (112655217), G6PC3 (112655440), G6PC2 (112668280).
  alpha-D-Glucose 6-phosphate <=> beta-D-Glucose 6-phosphate (R02739, EC 5.3.1.9). Catalysed by glucose-6-phosphate isomerase: GPI, 112652708.
  alpha-D-Glucose 6-phosphate <=> beta-D-Fructose 6-phosphate (R02740, EC 5.3.1.9). Catalysed by glucose-6-phosphate isomerase: GPI, 112652708.
  3-Phospho-D-glyceroyl phosphate <=> 2,3-Bisphospho-D-glycerate (R01662, EC 5.4.2.4). Catalysed by bisphosphoglycerate/phosphoglycerate mutase: BPGM.
  2,3-Bisphospho-D-glycerate <=> 3-Phospho-D-glycerate. 2,3-Bisphospho-D-glycerate + Protein histidine <=> 3-Phospho-D-glycerate + Protein N(tau)-phospho-L-histidine (R01516, EC 5.4.2.11). Catalysed by bisphosphoglycerate/phosphoglycerate mutase: BPGM.
  2,3-Bisphospho-D-glycerate => 2-Phospho-D-glycerate. 2,3-Bisphospho-D-glycerate + H2O <=> 2-Phospho-D-glycerate + Orthophosphate (R09532, EC 3.1.3.80). Catalysed by multiple inositol-polyphosphate phosphatase / 2,3-bisphosphoglycerate 3-phosphatase: MINPP1 (112656191).
  Acetate => Acetyl-CoA. ATP + Acetate + CoA <=> AMP + Diphosphate + Acetyl-CoA (R00235, EC 6.2.1.1). Catalysed by acetyl-CoA synthetase: ACSS1 (112668854), ACSS2 (112673853).
  Acetaldehyde <=> Acetate. Acetaldehyde + NAD+ + H2O <=> Acetate + NADH + H+ (R00710, EC 1.2.1.3). Catalysed by aldehyde dehydrogenase (NAD+): ALDH16A1 (112645149), ALDH1B1 (112650106), ALDH2 (112676558); aldehyde dehydrogenase family 9 member A1: ALDH9A1 (112643080); aldehyde dehydrogenase family 7 member A1: ALDH7A1 (112649908).
  Acetaldehyde <=> Acetate. Acetaldehyde + NADP+ + H2O <=> Acetate + NADPH + H+ (R00711, EC 1.2.1.5). Catalysed by aldehyde dehydrogenase (NAD(P)+): ALDH3A1 (112647286), 112659272, ALDH3B1 (112659311).
  (S)-Lactate <=> Pyruvate. (S)-Lactate + NAD+ <=> Pyruvate + NADH + H+ (R00703, EC 1.1.1.27). Catalysed by L-lactate dehydrogenase: 112644163, LDHAL6B (112644351), 112649398, 112651742, 112657190, 112662359, LDHB (112665507), LDHA (112667722), 112667723, 112673323, 112678374, 112678459, 112678754.
  Ethanol <=> Acetaldehyde. Ethanol + NADP+ <=> Acetaldehyde + NADPH + H+ (R00746, EC 1.1.1.2). Catalysed by alcohol dehydrogenase (NADP+): 112652105, AKR1A1 (118350721).
  Ethanol <=> Acetaldehyde. Ethanol + NAD+ <=> Acetaldehyde + NADH + H+ (R00754, EC 1.1.1.1). Catalysed by S-(hydroxymethyl)glutathione dehydrogenase / alcohol dehydrogenase: 112644886; alcohol dehydrogenase 1/7: 112644849; alcohol dehydrogenase 4: ADH4 (112644872).
  D-Glucose 1-phosphate <=> alpha-D-Glucose 6-phosphate (R00959, EC 5.4.2.2). Catalysed by phosphoglucomutase: PGM1 (112647157); phosphoglucomutase / phosphopentomutase: PGM2 (112653951).

Compounds on the reference map, across all species
Pyruvate; Acetyl-CoA; D-Glucose; Acetate; Oxaloacetate; Thiamin diphosphate; Phosphoenolpyruvate; Acetaldehyde; D-Fructose 6-phosphate; D-Glucose 1-phosphate; Glycerone phosphate; D-Glyceraldehyde 3-phosphate; (S)-Lactate; 3-Phospho-D-glycerate; beta-D-Glucose; 3-Phospho-D-glyceroyl phosphate; alpha-D-Glucose; D-Fructose 1,6-bisphosphate; Ethanol; 2-Phospho-D-glycerate; alpha-D-Glucose 6-phosphate; 2,3-Bisphospho-D-glycerate; beta-D-Glucose 6-phosphate; Salicin; 2-(alpha-Hydroxyethyl)thiamine diphosphate; Arbutin; Arbutin 6-phosphate; Salicin 6-phosphate; Enzyme N6-(lipoyl)lysine; Enzyme N6-(dihydrolipoyl)lysine; [Dihydrolipoyllysine-residue acetyltransferase] S-acetyldihydrolipoyllysine

Modules complete in this genome
  Glycolysis, core module involving three-carbon compounds (M00002)
  Gluconeogenesis, oxaloacetate => fructose-6P (M00003)
  Glycolysis (Embden-Meyerhof pathway), glucose => pyruvate (M00001)
  Pyruvate oxidation, pyruvate => acetyl-CoA (M00307)

Related pathways
  Citrate cycle (TCA cycle); Pentose phosphate pathway; Starch and sucrose metabolism; Pyruvate metabolism; Propanoate metabolism
